A KEGG organism pathway
Organism: Sphingopyxis sp. OPL5 (Prokaryotes > Bacteria > Alphaproteobacteria > Sphingopyxis)
Derived from the reference map by orthology, which does not show that the pathway is active here.
Only part of this genome's gene assignments is listed here.

[Interactions and regulation (reference wiring, genes placed by orthology)]
moaD binds moeB.

[Genes]
mnmA (EEB18_014975): tRNA-uridine 2-sulfurtransferase [K00566; EC 2.8.1.13]
sseA (EEB18_008445): thiosulfate/3-mercaptopyruvate sulfurtransferase [K01011; EC 2.8.1.1, 2.8.1.2]
thiS (EEB18_022495): sulfur carrier protein [K03154]
moaD (EEB18_021115): sulfur-carrier protein [K03636]
moaC (EEB18_021000): cyclic pyranopterin monophosphate synthase [K03637; EC 4.6.1.17]
moaB (EEB18_020890): molybdopterin adenylyltransferase [K03638; EC 2.7.7.75]
moaA (EEB18_015985): GTP 3',8-cyclase [K03639; EC 4.1.99.22]
moeB (EEB18_009240): molybdopterin-synthase adenylyltransferase [K21029; EC 2.7.7.80]

This pathway is Sulfur relay system - Sphingopyxis sp. OPL5.
KEGG pathway spog04122
Class: Genetic Information Processing > Folding, sorting and degradation
